Path2Models BMID000000140433: Starch and sucrose metabolism
Organism: Brachyspira pilosicoli (strain ATCC BAA-1826 / 95/1000)
19 reactions and 19 genes.
The model assigns no subsystems; reactions are grouped by the KEGG pathway of their KEGG reaction, so a group may be only a fragment of its pathway. Arrows are two-way because the pipeline did not curate directions.

1. alpha-D-Glucose 6-phosphate ketol-isomerase, EC 5.3.1.9
   beta-D-fructofuranose 6-phosphate(2-) <-> alpha-D-glucose 6-phosphate(2-)  (intracellular)
   Genes: BP951000_RS09850 or MetaCyc_GHZ5_1989_MONOMER

2. alpha-D-Glucose 1-phosphate 1,6-phosphomutase, EC 5.4.2.10, 5.4.2.2, 5.4.2.5, 5.4.2.6, 5.4.2.8
   alpha-D-glucose 6-phosphate(2-) <-> alpha-D-glucose 1-phosphate(2-)  (intracellular)
   Genes: BP951000_RS05710 or MetaCyc_GHZ5_1159_MONOMER

3. ATP:alpha-D-glucose-1-phosphate adenylyltransferase, EC 2.7.7.27
   H(+) + ATP + alpha-D-glucose 1-phosphate(2-) <-> diphosphate(3-) + ADP-D-glucose  (intracellular)
   Genes: BP951000_RS11375 or MetaCyc_GHZ5_2301_MONOMER

4. ADP-glucose:1,4-alpha-D-glucan 4-alpha-D-glucosyltransferase, EC 2.4.1.21
   linear maltodextrin + ADP <-> ADP-D-glucose + linear maltodextrin  (intracellular)
   Genes: BP951000_RS02545 or glgA

5. 1,4-alpha-D-Glucan:orthophosphate alpha-D-glucosyltransferase, EC 2.4.1.1
   linear maltodextrin + alpha-D-glucose 1-phosphate(2-) <-> starch + phosphate  (intracellular)
   Genes: glgP

6. 1,4-alpha-D-Glucan:1,4-alpha-D-glucan 4-alpha-D-glycosyltransferase, EC 2.4.1.25
   maltose <-> D-glucopyranose + linear maltodextrin  (intracellular)
   Genes: BP951000_RS05560

7. alpha,alpha-Trehalose-6-phosphate phosphoglucohydrolase, EC 3.2.1.122, 3.2.1.93
   H2O + alpha,alpha-trehalose 6-phosphate(2-) <-> D-glucopyranose + beta-D-glucose 6-phosphate(2-)  (intracellular)
   Genes: BP951000_RS01240

8. Maltose-6'-phosphate 6-phosphoglucohydrolase, EC 3.2.1.122
   H2O + maltose 6'-phosphate(2-) <-> D-glucopyranose + beta-D-glucose 6-phosphate(2-)  (intracellular)
   Genes: BP951000_RS01240

9. beta-D-Glucose 1-phosphate 1,6-phosphomutase, EC 5.4.2.6
   beta-D-glucose 1-phosphate(2-) <-> beta-D-glucose 6-phosphate(2-)  (intracellular)

10. UTP:alpha-D-glucose-1-phosphate uridylyltransferase, EC 2.7.7.9
   H(+) + diphosphate(3-) + UDP-D-glucose(2-) <-> H(+) + UTP (3-) + alpha-D-glucose 1-phosphate(2-)  (intracellular)
   Genes: MetaCyc_GHZ5_1684_MONOMER

11. ATP:alpha-D-glucose 6-phosphotransferase, EC 2.7.1.1, 2.7.1.2
   H(+) + alpha-D-glucose 6-phosphate(2-) + ADP <-> ATP + alpha-D-glucose  (intracellular)
   Genes: BP951000_RS08615

12. sucrose alpha-glucohydrolase, EC 3.2.1.20, 3.2.1.21, 3.2.1.22, 3.2.1.26, 3.2.1.48
   sucrose + H2O <-> beta-D-fructofuranose + alpha-D-glucose  (intracellular)
   Genes: BP951000_RS05560 or BP951000_RS04695

13. maltose glucohydrolase, EC 3.2.1.20
   maltose + H2O <-> 2 alpha-D-glucose  (intracellular)
   Genes: BP951000_RS05560

14. alpha-D-Glucose 6-phosphate phosphohydrolase, EC 3.1.3.9
   H2O + alpha-D-glucose 6-phosphate(2-) <-> phosphate + alpha-D-glucose  (intracellular)
   Genes: BP951000_RS08615

15. ATP:D-fructose 6-phosphotransferase, EC 2.7.1.1, 2.7.1.4
   H(+) + ADP + beta-D-fructofuranose 6-phosphate(2-) <-> beta-D-fructofuranose + ATP  (intracellular)
   Genes: BP951000_RS10530

16. Sucrose 6-phosphate fructohydrolase, EC 3.2.1.26, 3.2.1.-
   H2O + Sucrose 6-phosphate <-> beta-D-fructofuranose + alpha-D-glucose 6-phosphate(2-)  (intracellular)
   Genes: BP951000_RS04695

17. UDP-glucose:NAD+ 6-oxidoreductase, EC 1.1.1.22
   H2O + UDP-D-glucose(2-) + 2 NAD(+) <-> 3 H(+) + 2 NADH(2-) + UDP-alpha-D-glucuronate(3-)  (intracellular)
   Genes: BP951000_RS01650 or MetaCyc_GHZ5_338_MONOMER

18. protein-Npi-phospho-L-histidine:sugar phosphotransferase, EC 2.7.1.69
   2 H(+) + Sucrose 6-phosphate + Protein histidine <-> sucrose + Protein N(pi)-phospho-L-histidine  (intracellular)
   Genes: BP951000_RS04700

19. Protein-N(pai)-phosphohistidine:sugar N(pai)-phosphotransferase, EC 2.7.1.69
   2 H(+) + maltose 6'-phosphate(2-) + Protein histidine <-> maltose + Protein N(pi)-phospho-L-histidine  (intracellular)
   Genes: BP951000_RS10550

Genes: BP951000_RS09850, MetaCyc_GHZ5_1989_MONOMER, BP951000_RS05710, MetaCyc_GHZ5_1159_MONOMER, BP951000_RS08615, BP951000_RS01650, MetaCyc_GHZ5_338_MONOMER, BP951000_RS10530, BP951000_RS01240, BP951000_RS04695, BP951000_RS05560, BP951000_RS04700, BP951000_RS11375, MetaCyc_GHZ5_2301_MONOMER, glgP, BP951000_RS02545, glgA, BP951000_RS10550, MetaCyc_GHZ5_1684_MONOMER